Benzoate degradation in Mycobacterium leprae (strain TN)
Subsystem of Path2Models BMID000000142004, a genome-scale metabolic model of Mycobacterium leprae (strain TN). It holds 3 reactions and 11 genes.
The model assigns no subsystems; reactions are grouped by the KEGG pathway of their KEGG reaction, so a group may be only a fragment of its pathway. Arrows are two-way because the pipeline did not curate directions.

1. (S)-3-Hydroxybutanoyl-CoA hydro-lyase, EC 4.2.1.-, 4.2.1.116, 4.2.1.17, 4.2.1.55
   H2O + crotonoyl-CoA(4-) ⇌ (S)-3-hydroxybutanoyl-CoA(4-)  (intracellular)
   Genes: ML0120 or ML1241 or ML1724 or ML2118 or ML2161 or ML2401 or ML2402

2. (S)-3-Hydroxybutanoyl-CoA:NADP+ oxidoreductase, EC 1.1.1.157, 1.1.1.35
   H(+) + acetoacetyl-CoA(4-) + NADPH ⇌ (S)-3-hydroxybutanoyl-CoA(4-) + NADP(+)  (intracellular)
   Genes: ML2461 or ML2161

3. Acetyl-CoA:acetyl-CoA C-acetyltransferase, EC 2.3.1.16, 2.3.1.9
   CoA + acetoacetyl-CoA(4-) ⇌ 2 acetyl-CoA(4-)  (intracellular)
   Genes: ML1158 or ML2162 or ML2564